Oxidative phosphorylation - Synechococcus sp. WH 8103
KEGG pathway synw00190
Organism: Synechococcus sp. WH 8103 (Prokaryotes > Bacteria > Cyanobacteriota > Synechococcus)
Derived from the reference map by orthology, which does not show that the pathway is active here.
Class: Metabolism > Energy metabolism

## Reactions
- Succinate + Quinone => Fumarate + Hydroquinone. Quinone + Succinate <=> Hydroquinone + Fumarate (R02164, EC 1.3.5.1). Catalysed by succinate dehydrogenase flavoprotein subunit: sdhA (SynWH8103_00679); succinate dehydrogenase iron-sulfur subunit: sdhB (SynWH8103_00678); succinate dehydrogenase cytochrome b subunit: sdhC (SynWH8103_00680).
- Ubiquinone + NADH + H+ => Ubiquinol + NAD+. Ubiquinone + NADH + H+ + 4 H+ <=> Ubiquinol + NAD+ + 4 H+ (R11945, EC 7.1.1.2). Catalysed by NAD(P)H-quinone oxidoreductase subunit 1: ndhA (SynWH8103_02612); NAD(P)H-quinone oxidoreductase subunit 2: ndhB (SynWH8103_02129); NAD(P)H-quinone oxidoreductase subunit 3: ndhC (SynWH8103_00228); NAD(P)H-quinone oxidoreductase subunit 4: ndhD1 (SynWH8103_02600), ndhD4 (SynWH8103_01961), ndhD2 (SynWH8103_01679); NAD(P)H-quinone oxidoreductase subunit 4L: ndhE (SynWH8103_02609); NAD(P)H-quinone oxidoreductase subunit 5: ndhF1 (SynWH8103_02599), ndhF4 (SynWH8103_01962); NAD(P)H-quinone oxidoreductase subunit 6: ndhG (SynWH8103_02610); NAD(P)H-quinone oxidoreductase subunit H: ndhH (SynWH8103_02639); NAD(P)H-quinone oxidoreductase subunit I: ndhI (SynWH8103_02611); NAD(P)H-quinone oxidoreductase subunit J: ndhJ (SynWH8103_00231); NAD(P)H-quinone oxidoreductase subunit K: ndhK (SynWH8103_00229); NAD(P)H-quinone oxidoreductase subunit L: ndhL (SynWH8103_01719); NAD(P)H-quinone oxidoreductase subunit M: ndhM (SynWH8103_02595); NAD(P)H-quinone oxidoreductase subunit N: ndhN (SynWH8103_02375).

## Other genes on the map
- ctaB (SynWH8103_02115): protoheme IX farnesyltransferase [K02257; EC 2.5.1.141]
- SynWH8103_01729: cytochrome c oxidase subunit III family protein [K02276; EC 7.1.1.9]
- ctaEI (SynWH8103_02120): cytochrome c oxidase subunit III [K02276; EC 7.1.1.9]
- ctaD2 (SynWH8103_01728): cytochrome c oxidase subunit I [K02274; EC 7.1.1.9]
- ctaD1 (SynWH8103_02118): cytochrome c oxidase subunit I [K02274; EC 7.1.1.9]
- ctaCII (SynWH8103_01727): cytochrome c oxidase subunit II [K02275; EC 7.1.1.9]
- ctaCI (SynWH8103_02117): cytochrome c oxidase subunit II [K02275; EC 7.1.1.9]
- ctaA (SynWH8103_02116): cytochrome oxidase biogenesis protein [K02259; EC 1.17.99.9]
- atpA (SynWH8103_00573): ATP synthase alpha chain [K02111; EC 7.1.2.2, 7.2.2.1]
- atpB (SynWH8103_00591): ATP synthase beta chain [K02112; EC 7.1.2.2, 7.2.2.1]
- atpC (SynWH8103_00574): ATP synthase gamma chain [K02115]
- atpD (SynWH8103_00572): ATP synthase delta chain [K02113]
- atpE (SynWH8103_00590): ATP synthase epsilon chain [K02114]
- atpI (SynWH8103_00568): ATP synthase A chain [K02108]
- atpG (SynWH8103_00570): ATP synthase B' [K02109]
- atpF (SynWH8103_00571): ATP synthase subunit B [K02109]
- atpH (SynWH8103_00569): ATP synthase C chain [K02110]
- ppa (SynWH8103_02043): Inorganic pyrophosphatase [K01507; EC 3.6.1.1]
- ppa (SynWH8103_02023): inorganic pyrophosphatase [K01507; EC 3.6.1.1]
- ppK (SynWH8103_02885): Polyphosphate kinase [K00937; EC 2.7.4.1]
- ppk2 (SynWH8103_00918): polyphosphate kinase 2 [K22468; EC 2.7.4.34]

## Modules complete in this genome
- NAD(P)H:quinone oxidoreductase, chloroplasts and cyanobacteria (M00145)
- Cytochrome c oxidase, prokaryotes (M00155)
- F-type ATPase, prokaryotes and chloroplasts (M00157)
